P1_C1 (Mvgnu/glyclact): Reactions with no subsystem
Organism: an organism or community that the file does not name
10 reactions and 12 genes.

1. Aryl alcohol dehydrogenase (AALDH)
   NADH + Phenylacetaldehyde <=> NAD+ + Phenylethyl alcohol  (cytosol)

2. Acyl-CoA dehydrogenase (decanoyl-CoA) (ACOAD4), EC 1.3.99.3
   Decanoyl-CoA (n-C10:0CoA) + NAD+ => Trans-Dec-2-enoyl-CoA + H+ + NADH  (cytosol)
   Genes: PJILOCCA_01391
   MetaNetX MNXR95311

3. Acyl-CoA dehydrogenase (dodecanoyl-CoA) (ACOAD5)
   Dodecanoyl-CoA (n-C12:0CoA) + NAD+ => Trans-Dodec-2-enoyl-CoA + H+ + NADH  (cytosol)
   Genes: PJILOCCA_01391
   Rhea 45408, 45409; MetaNetX MNXR95313

4. AMP deaminase (AMPD2)
   AMP + H2O => IMP + Ammonia  (cytosol)
   Genes: PJILOCCA_03750

5. Flavodoxin reductase (NADPH) (FLDR), EC 1.19.1.1
   Flavodoxin (oxidized) - obsolete + H+ + NADPH => Flavodoxin (reduced) - obsolete + NADP+  (cytosol)
   Genes: PJILOCCA_00888 or (PJILOCCA_00888 and PJILOCCA_04264) or (PJILOCCA_03925 and PJILOCCA_04264)
   KEGG R11485; MetaNetX MNXR99598

6. Glutaredoxin reductase (GRXR), EC 1.8.4.2
   Glutaredoxin (oxidized) + 2 Reduced glutathione => Glutaredoxin (reduced) + Oxidized glutathione  (cytosol)
   Genes: PJILOCCA_00025 or PJILOCCA_00647 or PJILOCCA_01655 or PJILOCCA_04461
   MetaNetX MNXR100431

7. Carboxylic acid dissociation (H2CO3D2)
   H+ + Bicarbonate <=> Carbonic acid  (cytosol)
   Genes: none (spontaneous)
   MetaNetX MNXR138494

8. NADH peroxidase (NADHPO), EC 1.11.1.1
   Hydrogen peroxide + H+ + NADH => 2 H2O + NAD+  (cytosol)
   Genes: PJILOCCA_00966 and PJILOCCA_00967
   Rhea 18509, 18510; KEGG R00090; MetaNetX MNXR101879

9. Phosphonate hydrogenase (periplasm) (PPTHpp)
   H2O + Phosphonate => Hydrogen + Phosphate  (periplasm)
   Genes: PJILOCCA_01209
   Rhea 29451, 29452; MetaNetX MNXR103149

10. Biomass reaction (Growth)
   0.000223 10-Formyltetrahydrofolate + 0.513689 L-Alanine + 0.000223 S-Adenosyl-L-methionine + 0.295792 L-Arginine + 0.241055 L-Asparagine + 0.241055 L-Aspartate + 54.1248 ATP + 0.005205 Calcium + 0.005205 Chloride + 0.000576 CoA + 0.0001 Co2+ + 0.133508 CTP + 0.000709 Copper + 0.09158 L-Cysteine + 0.026166 DATP + 0.027017 DCTP + 0.027017 DGTP + 0.026166 DTTP + 0.000223 FAD + 0.006715 Fe2+ + 0.007808 Iron (Fe3+) + 0.26316 L-Glutamine + 0.26316 L-Glutamate + 0.612638 Glycine + 0.215096 GTP + 48.6015 H2O + 0.094738 L-Histidine + 0.290529 L-Isoleucine + 0.195193 Potassium + 0.450531 L-Leucine + 0.343161 L-Lysine + 0.153686 L-Methionine + 0.008675 Magnesium + 0.000223 5,10-Methylenetetrahydrofolate + 0.000691 Manganese + 0.0001 Menaquinol 8 + 0.001831 NAD+ + 0.000447 NADP+ + 0.185265 L-Phenylalanine + 0.221055 L-Proline + 0.000223 Pyridoxal 5'-phosphate + 0.000223 Riboflavin C17H20N4O6 + 0.215792 L-Serine + 0.004338 Sulfate + 0.000223 5,6,7,8-Tetrahydrofolate + 0.000223 Thiamine diphosphate + 0.253687 L-Threonine + 0.056843 L-Tryptophan + 0.137896 L-Tyrosine + 0.1 Undecaprenyl-diphospho-N-acetylmuramoyl-(N-acetylglucosamine)-L-ala-D-glu-meso-2,6-diaminopimeloyl-D-ala-D-ala + 0.144104 UTP + 0.423162 L-Valine + 0.000341 Zinc => 53.95 ADP + 53.95 H+ + 53.9457 Phosphate + 0.773903 Diphosphate  (cytosol)